One subsystem of The Consensus Genome-Scale Metabolic Model of Yeast (tkn-tub/bioelectrodynamics), a genome-scale metabolic model of Saccharomyces cerevisiae S288C: 12 reactions and 9 genes.

- 4-(phosphonooxy)-L-threonine + H2O -> 4-hydroxy-L-threonine + phosphate in the cytoplasm. 4-hydroxy-L-threonine synthase (EC 4.2.3.1), encoded by THR4.
- oxygen + pyridoxine -> hydrogen peroxide + pyridoxal in the cytoplasm. pyridoxine oxidase (EC 1.4.3.5), encoded by PDX3.
- ammonium + 2 H2O + 0.5 oxygen + pyridoxal -> 2 hydrogen peroxide + pyridoxamine in the cytoplasm. pyridoxal oxidase (EC 1.4.3.5), encoded by PDX3.
- ATP + pyridoxamine -> ADP + H+ + pyridoxamine 5'-phosphate in the cytoplasm. pyridoxamine kinase, encoded by BUD17.
- H2O + oxygen + pyridoxamine 5'-phosphate -> ammonium + hydrogen peroxide + pyridoxal 5'-phosphate in the cytoplasm. pyridoxamine 5'-phosphate oxidase (EC 1.4.3.5), encoded by PDX3.
- glyceraldehyde 3-phosphate + L-glutamine + aldehydo-D-ribose 5-phosphate <-> H+ + 3 H2O + L-glutamate + phosphate + pyridoxal 5'-phosphate in the cytoplasm. D-ribose 5-phosphate,D-glyceraldehyde 3-phosphate pyridoxal 5-phosphate-lyase (glutamine-hydrolyzing) (EC 4.3.3.6, 3.5.1.2), encoded by SNO3 or SNO2. added after new annotation (PR #142) | MetaNetX ID curated (PR #220)
- D-ribulose 5-phosphate + glyceraldehyde 3-phosphate + L-glutamine <-> H+ + 3 H2O + L-glutamate + phosphate + pyridoxal 5'-phosphate in the cytoplasm. D-ribulose 5-phosphate,D-glyceraldehyde 3-phosphate pyridoxal 5-phosphate-lyase (EC 4.3.3.6, 3.5.1.2), encoded by SNZ3 or SNZ2. added after new annotation (PR #142)
- H2O + pyridoxamine 5'-phosphate -> phosphate + pyridoxamine in the cytoplasm. pyridoxamine phosphatase, no gene assigned.
- ATP + pyridoxal -> ADP + H+ + pyridoxal 5'-phosphate in the cytoplasm. pyridoxal kinase, encoded by BUD17.
- NADP(+) + pyridoxine <-> H+ + NADPH + pyridoxal in the cytoplasm. Pyridoxine:NADP+ 4-oxidoreductase (EC 1.1.1.65), encoded by YPR127W. added after new annotation (PR #142)
- ATP + pyridoxine -> ADP + H+ + pyridoxine 5'-phosphate in the cytoplasm. pyridoxine kinase (EC 2.7.1.35), encoded by BUD16.
- oxygen + pyridoxine 5'-phosphate -> hydrogen peroxide + pyridoxal 5'-phosphate in the cytoplasm. pyridoxine 5'-phosphate oxidase (EC 1.4.3.5), encoded by PDX3. rxnDirection curated (PR #227)

Genes: THR4, PDX3, BUD17, BUD16, SNO3, SNO2, SNZ3, SNZ2, YPR127W

Subsystem: Vitamin b6 metabolism